Alanine and Aspartate Metabolism in an organism or community that the file does not name
Subsystem of SRR9219946.asm1 (Gibbons-Lab/2021_microbiome_course_data), a genome-scale metabolic model of an organism or community that the file does not name. It holds 10 reactions and 19 genes.
The model file names no subsystems; reactions are grouped by the subsystem or pathway that their identifiers have in BiGG, VMH, KEGG or MetaCyc, so a group may be only a fragment of its pathway.

1. Alanine racemase (ALAR), EC 5.1.1.1
   L-Alanine <=> D-Alanine  (cytosol)
   Genes: k141_64_27 or k141_68_54 or k141_92_47
   Rhea 20249, 20250; KEGG R00401; MetaNetX MNXR95693

2. D-Amino acid dehydrogenase (DAAD), EC 1.4.99.1
   D-Alanine + Flavin adenine dinucleotide oxidized + H2O => Flavin adenine dinucleotide reduced + Ammonium + Pyruvate  (cytosol)
   Genes: k141_68_55
   MetaNetX MNXR97073

3. L-alanine transaminase (ALATA_L), EC 2.6.1.2
   2-Oxoglutarate + L-Alanine <=> L-Glutamate + Pyruvate  (cytosol)
   Genes: k141_111_115 or k141_111_40 or k141_66_188
   Rhea 19453, 19454; KEGG R00258; MetaNetX MNXR95698

4. Aspartate transaminase (ASPTA), EC 2.6.1.1
   2-Oxoglutarate + L-Aspartate <=> L-Glutamate + Oxaloacetate  (cytosol)
   Genes: k141_111_115 or k141_111_40 or k141_117_130 or k141_30_20 or k141_60_11 or k141_66_188 or k141_92_48
   Rhea 21824, 21825; KEGG R00355; MetaNetX MNXR96079

5. L-asparaginase (ASNNpp), EC 3.5.1.1, 3.5.1.38, 3.5.5.4
   L-Asparagine + H2O => L-Aspartate + Ammonium  (periplasm)
   Genes: k141_60_155 or k141_64_18
   Rhea 21016, 21017; KEGG R00485; MetaNetX MNXR96056

6. L-asparaginase (ASNN), EC 3.5.1.1, 3.5.1.38, 3.5.5.4
   L-Asparagine + H2O => L-Aspartate + Ammonium  (cytosol)
   Genes: k141_111_184 or k141_117_27 or k141_60_155 or k141_64_18
   Rhea 21016, 21017; KEGG R00485; MetaNetX MNXR96056

7. Asparagine synthase (glutamine-hydrolysing) (ASNS1), EC 6.3.5.4
   L-Aspartate + ATP + L-Glutamine + H2O => AMP + L-Asparagine + L-Glutamate + H+ + Diphosphate  (cytosol)
   Genes: k141_111_184 or k141_66_127
   Rhea 12228, 12229; KEGG R00578; MetaNetX MNXR96059

8. Asparagine synthetase (ASNS2), EC 6.3.1.1, 6.3.5.4
   L-Aspartate + ATP + Ammonium => AMP + L-Asparagine + H+ + Diphosphate  (cytosol)
   Genes: k141_116_79 or k141_64_18 or k141_66_127
   Rhea 11372, 11373; KEGG R00483; MetaNetX MNXR96060

9. L-aspartate oxidase (ASPO1), EC 1.4.3.16, 1.4.3.2
   L-Aspartate + H2O + O2 => Hydrogen peroxide + Ammonium + Oxaloacetate  (cytosol)
   Genes: k141_1_126
   Rhea 19025, 19026; KEGG R00357; MetaNetX MNXR96088

10. L-aspartase (ASPT), EC 4.3.1.1
   L-Aspartate => Fumarate + Ammonium  (cytosol)
   Genes: k141_92_130
   Rhea 16601, 16602; KEGG R00490; MetaNetX MNXR96099